One subsystem of AGORA2 Bacillus cereus HuB4 4, a genome-scale metabolic model of Bacillus cereus HuB4 4, version 2.01: 3 reactions and 2 genes.

- 3-Hydroxy-OPC4-CoA + NAD+ <-> 3-Oxo-OPC4-CoA + H+ + NADH in the cytosol. 3-Hydroxy-OPC4-CoA :NAD+ Oxidoreductase, encoded by IGM_RS27690 or WP_000486371.1.
- 3-Hydroxy-OPC6-CoA + NAD+ <-> 3-Oxo-OPC6-CoA + H+ + NADH in the cytosol. 3-Hydroxy-OPC6-CoA:NAD+ Oxidoreductase, encoded by IGM_RS27690 or WP_000486371.1.
- 3-Hydroxy-OPC8-CoA + NAD+ <-> 3-Oxo-OPC8-CoA + H+ + NADH in the cytosol. 3-Hydroxy-OPC8-CoA:NAD+ Oxidoreductase, encoded by IGM_RS27690 or WP_000486371.1.

Subsystem: Fatty acid biosynthesis